A KEGG organism pathway
Organism: Pantoea phytostimulans (Prokaryotes > Bacteria > Enterobacteria > Pantoea)
The steps and any description are KEGG's general ones. This genome's genes are matched to them by orthology.
Only part of this genome's gene assignments is listed here. (part 2 of 2)

## Further reactions
  Acetyl-CoA <=> Malonyl-CoA. ATP + Acetyl-CoA + HCO3- <=> ADP + Orthophosphate + Malonyl-CoA (R00742, EC 6.4.1.2). Catalysed by acetyl-CoA carboxylase, biotin carboxylase subunit: accC (ACF2G4_12290), accC (ACF2G4_22525), accC (ACF2G4_22640); acetyl-CoA carboxylase carboxyl transferase subunit beta: accD (ACF2G4_08655).
  Acetate <=> Acetyl-CoA. ATP + Acetate + CoA <=> AMP + Diphosphate + Acetyl-CoA (R00235, EC 6.2.1.1). Catalysed by acetyl-CoA synthetase: acs (ACF2G4_16050).
  Propanoyl-CoA + Acetyl-CoA <=> 2-Methylacetoacetyl-CoA. Propanoyl-CoA + Acetyl-CoA <=> CoA + 2-Methylacetoacetyl-CoA (R00927, EC 2.3.1.16). Catalysed by acetyl-CoA acyltransferase: fadI, fadA.
  Malonyl-CoA <=> Dodecanoyl-[acyl-carrier protein]. Malonyl-CoA + Acetyl-CoA <=> Dodecanoyl-[acyl-carrier protein] (R11671). Catalysed by 3-oxoacyl-[acyl-carrier protein] reductase: ACF2G4_03075; enoyl-[acyl-carrier protein] reductase I: fabI (ACF2G4_05750); [acyl-carrier-protein] S-malonyltransferase: fabD.
  Oxaloacetate <=> Phosphoenolpyruvate. ATP + Oxaloacetate <=> ADP + Phosphoenolpyruvate + CO2 (R00341, EC 4.1.1.49). Catalysed by phosphoenolpyruvate carboxykinase (ATP): pckA (ACF2G4_12880), pckA (ACF2G4_23055).
  Pyruvate <=> Phosphoenolpyruvate. ATP + Pyruvate <=> ADP + Phosphoenolpyruvate (R00200, EC 2.7.1.40). Catalysed by pyruvate kinase: pykF (ACF2G4_04290), pyk (ACF2G4_06615).
  Pyruvate <=> Acetyl-CoA. Pyruvate + CoA + NAD+ <=> Acetyl-CoA + CO2 + NADH + H+ (R00209, EC 1.2.1.104). Catalysed by pyruvate dehydrogenase E1 component: aceE (ACF2G4_17840); dihydrolipoyl dehydrogenase: lpdA; pyruvate dehydrogenase E2 component (dihydrolipoyllysine-residue acetyltransferase): aceF (ACF2G4_17845).
  Sinapyl alcohol <=> Syringyl lignin (R03919, EC 1.11.1.21). Catalysed by catalase-peroxidase: katG (ACF2G4_20400).
  L-Tyrosine <=> 3-(4-Hydroxyphenyl)pyruvate. L-Tyrosine + 2-Oxoglutarate <=> 3-(4-Hydroxyphenyl)pyruvate + L-Glutamate (R00734, EC 2.6.1.9). Catalysed by histidinol-phosphate aminotransferase: hisC.
  Coniferyl alcohol <=> Guaiacyl lignin (R02596, EC 1.11.1.21). Catalysed by catalase-peroxidase: katG.
  4-Coumaryl alcohol <=> p-Hydroxyphenyl lignin (R04007, EC 1.11.1.21). Catalysed by catalase-peroxidase: katG.
  Dimethylallyl diphosphate <=> tRNA containing 6-isopentenyladenosine. Dimethylallyl diphosphate + tRNA adenine <=> Diphosphate + tRNA containing 6-isopentenyladenosine (R01122, EC 2.5.1.75). Catalysed by tRNA dimethylallyltransferase: miaA (ACF2G4_12105).
  Dimethylallyl diphosphate <=> 1-Hydroxy-2-methyl-2-butenyl 4-diphosphate. Dimethylallyl diphosphate + 2 Oxidized ferredoxin + H2O <=> 1-Hydroxy-2-methyl-2-butenyl 4-diphosphate + 2 Reduced ferredoxin + 2 H+ (R08210, EC 1.17.7.4). Catalysed by 4-hydroxy-3-methylbut-2-en-1-yl diphosphate reductase: ispH.
  Menaquinone <=> Menaquinol. Menaquinone + H+ + NADH <=> Menaquinol + NAD+ (R02964, EC 1.6.5.2). Catalysed by NAD(P)H dehydrogenase (quinone): wrbA (ACF2G4_02820).
  Phenazine-1-carboxylate <=> 1-Hydroxyphenazine. Phenazine-1-carboxylate + NADH + Oxygen + H+ <=> 1-Hydroxyphenazine + NAD+ + CO2 + H2O (R11578, EC 1.14.13.218). Catalysed by 5-methylphenazine-1-carboxylate 1-monooxygenase: ACF2G4_22950.
  Isochorismate <=> (2S,3S)-2,3-Dihydro-2,3-dihydroxybenzoate. Isochorismate + H2O <=> (2S,3S)-2,3-Dihydro-2,3-dihydroxybenzoate + Pyruvate (R03037, EC 3.3.2.1). Catalysed by bifunctional isochorismate lyase / aryl carrier protein: ACF2G4_16545.
  (2S,3S)-2,3-Dihydro-2,3-dihydroxybenzoate <=> 2,3-Dihydroxybenzoate. (2S,3S)-2,3-Dihydro-2,3-dihydroxybenzoate + NAD+ <=> 2,3-Dihydroxybenzoate + NADH + H+ (R01505, EC 1.3.1.28). Catalysed by 2,3-dihydro-2,3-dihydroxybenzoate dehydrogenase: dhbA (ACF2G4_16540).
  2,3-Dihydroxybenzoate <=> Enterochelin. 6 ATP + 3 2,3-Dihydroxybenzoate + 3 L-Serine <=> Enterochelin + 6 AMP + 6 Diphosphate (R07644, EC 6.3.2.14). Catalysed by bifunctional isochorismate lyase / aryl carrier protein: ACF2G4_16545; L-serine---[L-seryl-carrier protein] ligase: ACF2G4_21630.
  Phylloquinol <=> Phylloquinone. Phylloquinone + NADH + H+ <=> Phylloquinol + NAD+ (R03816, EC 1.6.5.2). Catalysed by NAD(P)H dehydrogenase (quinone): wrbA.
  Diacetyl <=> (S)-Acetoin. Diacetyl + NADH + H+ <=> (S)-Acetoin + NAD+ (R09078, EC 1.1.1.304). Catalysed by meso-butanediol dehydrogenase / (S,S)-butanediol dehydrogenase / diacetyl reductase: ACF2G4_04010.
  2-Oxoglutarate <=> Succinyl-CoA. 2-Oxoglutarate + CoA + NAD+ <=> Succinyl-CoA + CO2 + NADH + H+ (R08549, EC 1.2.1.105). Catalysed by 2-oxoglutarate dehydrogenase E1 component: sucA (ACF2G4_01620); dihydrolipoyl dehydrogenase: lpdA; 2-oxoglutarate dehydrogenase E2 component (dihydrolipoamide succinyltransferase): odhB (ACF2G4_01625).
  L-Glutamate <=> L-Glutamyl 5-phosphate. ATP + L-Glutamate <=> ADP + L-Glutamyl 5-phosphate (R00239, EC 2.7.2.11). Catalysed by glutamate 5-kinase: proB (ACF2G4_00095).
  L-Glutamate <=> N-Acetyl-L-glutamate. Acetyl-CoA + L-Glutamate <=> CoA + N-Acetyl-L-glutamate (R00259, EC 2.3.1.1). Catalysed by amino-acid N-acetyltransferase: argA (ACF2G4_10555).
  N-Acetyl-L-glutamate <=> N-Acetyl-L-glutamate 5-phosphate. ATP + N-Acetyl-L-glutamate <=> ADP + N-Acetyl-L-glutamate 5-phosphate (R02649, EC 2.7.2.8). Catalysed by acetylglutamate kinase: argB (ACF2G4_13800).
  Uroporphyrinogen I <=> Coproporphyrinogen I. Uroporphyrinogen I <=> Coproporphyrinogen I + 4 CO2 (R04972, EC 4.1.1.37). Catalysed by uroporphyrinogen decarboxylase: hemE.
  Heme <=> Heme O. Heme + H2O + trans,trans-Farnesyl diphosphate <=> Heme O + Diphosphate (R07411, EC 2.5.1.141). Catalysed by heme o synthase: cyoE (ACF2G4_00560).
  3-Phospho-D-glycerate <=> 3-Phospho-D-glyceroyl phosphate. ATP + 3-Phospho-D-glycerate <=> ADP + 3-Phospho-D-glyceroyl phosphate (R01512, EC 2.7.2.3). Catalysed by phosphoglycerate kinase: pgk (ACF2G4_10890).
  L-Serine <=> Pyruvate. L-Serine <=> Pyruvate + Ammonia (R00220, EC 4.3.1.19). Catalysed by threonine dehydratase: ilvA (ACF2G4_13670).
  L-Serine <=> O-Phospho-L-serine. O-Phospho-L-serine + H2O <=> L-Serine + Orthophosphate (R00582, EC 3.1.3.3). Catalysed by phosphoserine phosphatase: serB (ACF2G4_17290).
  O-Phospho-L-serine <=> 3-Phosphonooxypyruvate. O-Phospho-L-serine + 2-Oxoglutarate <=> 3-Phosphonooxypyruvate + L-Glutamate (R04173, EC 2.6.1.52). Catalysed by phosphoserine aminotransferase: serC (ACF2G4_02500).
  L-Cystathionine <=> L-Homocysteine. L-Cystathionine + H2O <=> L-Homocysteine + Ammonia + Pyruvate (R01286, EC 4.4.1.13). Catalysed by cysteine-S-conjugate beta-lyase: metC (ACF2G4_11450); cysteine-S-conjugate beta-lyase: ACF2G4_04715.
  L-Homocysteine <=> L-Methionine. 5-Methyltetrahydrofolate + L-Homocysteine <=> Tetrahydrofolate + L-Methionine (R00946, EC 2.1.1.13). Catalysed by 5-methyltetrahydrofolate--homocysteine methyltransferase: metH (ACF2G4_15760).
  2-(2'-Methylthio)ethylmalic acid <=> 3-(2'-Methylthio)ethylmalic acid (R08620, EC 4.2.1.170). Catalysed by 3-isopropylmalate/(R)-2-methylmalate dehydratase large subunit: leuC.
  2-Oxo-5-methylthiopentanoic acid <=> Homomethionine. 2-Oxo-5-methylthiopentanoic acid + L-Amino acid <=> Homomethionine + 2-Oxo acid (R08622, EC 2.6.1.-). Catalysed by branched-chain amino acid aminotransferase: ACF2G4_13680.
  L-Homocysteine <=> L-Methionine. S-Methyl-L-methionine + L-Homocysteine <=> 2 L-Methionine (R11063, EC 2.1.1.10). Catalysed by homocysteine S-methyltransferase: mmuM (ACF2G4_09965).
  2-Phospho-D-glycerate <=> Phosphoenolpyruvate. 2-Phospho-D-glycerate <=> Phosphoenolpyruvate + H2O (R00658, EC 4.2.1.11). Catalysed by enolase 1/2/3: eno (ACF2G4_10395).
  2-Phospho-D-glycerate <=> 3-Phospho-D-glycerate (R01518, EC 5.4.2.11). Catalysed by 2,3-bisphosphoglycerate-dependent phosphoglycerate mutase: gpmA (ACF2G4_01760); 2,3-bisphosphoglycerate-dependent phosphoglycerate mutase: gpmB (ACF2G4_17405).
  Ammonia <=> L-Glutamine. L-Glutamine + H2O <=> L-Glutamate + Ammonia (R00256, EC 6.3.5.5). Catalysed by carbamoyl-phosphate synthase large subunit: carB; carbamoyl-phosphate synthase small subunit: carA.
  L-Proline <=> (S)-1-Pyrroline-5-carboxylate. L-Proline + NAD+ <=> (S)-1-Pyrroline-5-carboxylate + NADH + H+ (R01248, EC 1.5.1.2). Catalysed by pyrroline-5-carboxylate reductase: proC (ACF2G4_00285).
  L-Proline <=> (S)-1-Pyrroline-5-carboxylate. L-Proline + NADP+ <=> (S)-1-Pyrroline-5-carboxylate + NADPH + H+ (R01251, EC 1.5.1.2). Catalysed by pyrroline-5-carboxylate reductase: proC.
  L-Proline <=> (S)-1-Pyrroline-5-carboxylate. L-Proline + Quinone <=> (S)-1-Pyrroline-5-carboxylate + Hydroquinone (R01253, EC 1.5.5.2). Catalysed by RHH-type transcriptional regulator, proline utilization regulon repressor / proline dehydrogenase / delta 1-pyrroline-5-carboxylate dehydrogenase: putA (ACF2G4_06895).
  ATP + Glycerol <=> ADP + sn-Glycerol 3-phosphate (R00847, EC 2.7.1.30). Catalysed by glycerol kinase: ACF2G4_03630.
  CDP-diacylglycerol <=> Phosphatidylserine. CDP-diacylglycerol + L-Serine <=> CMP + Phosphatidylserine (R01800, EC 2.7.8.8). Catalysed by CDP-diacylglycerol---serine O-phosphatidyltransferase: pssA (ACF2G4_10060).
  Phosphatidylserine <=> Phosphatidylethanolamine. Phosphatidylserine <=> Phosphatidylethanolamine + CO2 (R02055, EC 4.1.1.65). Catalysed by phosphatidylserine decarboxylase: asd (ACF2G4_12160).
  Phosphatidate <=> CDP-diacylglycerol. CTP + Phosphatidate <=> Diphosphate + CDP-diacylglycerol (R01799, EC 2.7.7.41). Catalysed by phosphatidate cytidylyltransferase: cdsA (ACF2G4_18175).
  Phosphatidylcholine <=> (9Z,12Z,15Z)-Octadecatrienoic acid. Phosphatidylcholine + H2O <=> 1-Acyl-sn-glycero-3-phosphocholine + (9Z,12Z,15Z)-Octadecatrienoic acid (R07859, EC 3.1.1.4). Catalysed by phospholipase A1/A2: pldA (ACF2G4_15365).
  Phosphatidylcholine <=> (9Z,12Z,15Z)-Octadecatrienoic acid. Phosphatidylcholine + H2O <=> 2-Acyl-sn-glycero-3-phosphocholine + (9Z,12Z,15Z)-Octadecatrienoic acid (R07860, EC 3.1.1.32). Catalysed by phospholipase A1/A2: pldA.
  ADP <=> ATP. ATP + NDP <=> ADP + Nucleoside triphosphate (R00331, EC 2.7.4.6). Catalysed by nucleoside-diphosphate kinase: ndk (ACF2G4_09655).
  L-Glutamate 5-semialdehyde <=> L-Glutamyl 5-phosphate. L-Glutamate 5-semialdehyde + Orthophosphate + NADP+ <=> L-Glutamyl 5-phosphate + NADPH + H+ (R03313, EC 1.2.1.41). Catalysed by glutamate-5-semialdehyde dehydrogenase: proA (ACF2G4_00100).
  N-Acetyl-L-glutamate 5-semialdehyde <=> N-Acetyl-L-glutamate 5-phosphate. N-Acetyl-L-glutamate 5-semialdehyde + Orthophosphate + NADP+ <=> N-Acetyl-L-glutamate 5-phosphate + NADPH + H+ (R03443, EC 1.2.1.38). Catalysed by N-acetyl-gamma-glutamyl-phosphate reductase: argC (ACF2G4_13805).
  L-Ornithine <=> Putrescine. L-Ornithine <=> Putrescine + CO2 (R00670, EC 4.1.1.17). Catalysed by ornithine decarboxylase: ACF2G4_11025.
  S-Adenosylmethioninamine + Putrescine <=> Spermidine. S-Adenosylmethioninamine + Putrescine <=> 5'-Methylthioadenosine + Spermidine (R01920, EC 2.5.1.16). Catalysed by spermidine synthase: speE (ACF2G4_17970).
  sn-Glycerol 3-phosphate <=> Glycerone phosphate. sn-Glycerol 3-phosphate + NAD+ <=> Glycerone phosphate + NADH + H+ (R00842, EC 1.1.1.94). Catalysed by glycerol-3-phosphate dehydrogenase (NAD(P)+): gpsA (ACF2G4_13970).
  sn-Glycerol 3-phosphate <=> Glycerone phosphate. sn-Glycerol 3-phosphate + NADP+ <=> Glycerone phosphate + NADPH + H+ (R00844, EC 1.1.1.94). Catalysed by glycerol-3-phosphate dehydrogenase (NAD(P)+): gpsA.
  sn-Glycerol 3-phosphate <=> Glycerone phosphate. sn-Glycerol 3-phosphate + FAD <=> Glycerone phosphate + FADH2 (R00848, EC 1.1.5.3). Catalysed by glycerol-3-phosphate dehydrogenase: glpD (ACF2G4_12955).
  sn-Glycerol 3-phosphate <=> 1-Acyl-sn-glycerol 3-phosphate. sn-Glycerol 3-phosphate + Acyl-CoA <=> 1-Acyl-sn-glycerol 3-phosphate + CoA (R00851, EC 2.3.1.15). Catalysed by glycerol-3-phosphate O-acyltransferase: plsB (ACF2G4_15860).
  sn-Glycerol 3-phosphate <=> 1-Acyl-sn-glycerol 3-phosphate. Acyl phosphate + sn-Glycerol 3-phosphate <=> 1-Acyl-sn-glycerol 3-phosphate + Orthophosphate (R12241, EC 2.3.1.275). Catalysed by acyl phosphate:glycerol-3-phosphate acyltransferase: plsY (ACF2G4_11635).
  D-Ribulose 5-phosphate <=> D-Xylulose 5-phosphate (R01529, EC 5.1.3.1). Catalysed by ribulose-phosphate 3-epimerase: rpe (ACF2G4_12800).
  2-Polyprenyl-6-methoxyphenol <=> 2-Polyprenyl-6-methoxy-1,4-benzoquinone. 2-Polyprenyl-6-methoxyphenol + Oxygen <=> 2-Polyprenyl-6-methoxy-1,4-benzoquinone + H2O (R08773, EC 1.14.13.-). Catalysed by 2-octaprenyl-6-methoxyphenol hydroxylase: ubiH.
  2-Polyprenyl-6-methoxy-1,4-benzoquinone <=> 2-Polyprenyl-3-methyl-6-methoxy-1,4-benzoquinone. 2-Polyprenyl-6-methoxy-1,4-benzoquinone + S-Adenosyl-L-methionine <=> 2-Polyprenyl-3-methyl-6-methoxy-1,4-benzoquinone + S-Adenosyl-L-homocysteine (R08774). Catalysed by demethylmenaquinone methyltransferase / 2-methoxy-6-polyprenyl-1,4-benzoquinol methylase: ubiE.
  2-Polyprenyl-3-methyl-6-methoxy-1,4-benzoquinone <=> 2-Polyprenyl-3-methyl-5-hydroxy-6-methoxy-1,4-benzoquinone. 2-Polyprenyl-3-methyl-6-methoxy-1,4-benzoquinone + Reduced acceptor + Oxygen <=> 2-Polyprenyl-3-methyl-5-hydroxy-6-methoxy-1,4-benzoquinone + Acceptor + H2O (R08775, EC 1.14.13.-). Catalysed by 3-demethoxyubiquinol 3-hydroxylase: ubiF.
  D-Fructose 1,6-bisphosphate <=> Glycerone phosphate + D-Glyceraldehyde 3-phosphate (R01068, EC 4.1.2.13). Catalysed by fructose-bisphosphate aldolase, class I: fbaB (ACF2G4_08040).
  D-Glyceraldehyde 3-phosphate <=> Glycerone phosphate (R01015, EC 5.3.1.1). Catalysed by triosephosphate isomerase (TIM): ACF2G4_10760.
  D-Glyceraldehyde 3-phosphate <=> 3-Phospho-D-glyceroyl phosphate. D-Glyceraldehyde 3-phosphate + Orthophosphate + NAD+ <=> 3-Phospho-D-glyceroyl phosphate + NADH + H+ (R01061, EC 1.2.1.12). Catalysed by glyceraldehyde 3-phosphate dehydrogenase (phosphorylating): gapA (ACF2G4_06195).
  D-Glyceraldehyde 3-phosphate + D-Fructose 6-phosphate <=> D-Erythrose 4-phosphate + D-Xylulose 5-phosphate. D-Fructose 6-phosphate + D-Glyceraldehyde 3-phosphate <=> D-Erythrose 4-phosphate + D-Xylulose 5-phosphate (R01067, EC 2.2.1.1). Catalysed by transketolase: tkt (ACF2G4_09305).
  D-Glyceraldehyde 3-phosphate + Sedoheptulose 7-phosphate <=> D-Xylulose 5-phosphate + D-Ribose 5-phosphate. Sedoheptulose 7-phosphate + D-Glyceraldehyde 3-phosphate <=> D-Ribose 5-phosphate + D-Xylulose 5-phosphate (R01641, EC 2.2.1.1). Catalysed by transketolase: tkt.
  D-Ribose 5-phosphate <=> 5-Phospho-alpha-D-ribose 1-diphosphate. ATP + D-Ribose 5-phosphate <=> AMP + 5-Phospho-alpha-D-ribose 1-diphosphate (R01049, EC 2.7.6.1). Catalysed by ribose-phosphate pyrophosphokinase: prs (ACF2G4_03845).
  D-Ribose 5-phosphate <=> D-Ribulose 5-phosphate (R01056, EC 5.3.1.6). Catalysed by ribose 5-phosphate isomerase A: rpiA (ACF2G4_10860); ribose 5-phosphate isomerase B: rpiB (ACF2G4_10775).
  D-Glyceraldehyde 3-phosphate + Sedoheptulose 7-phosphate <=> D-Erythrose 4-phosphate + D-Fructose 6-phosphate. Sedoheptulose 7-phosphate + D-Glyceraldehyde 3-phosphate <=> D-Erythrose 4-phosphate + D-Fructose 6-phosphate (R08575, EC 2.2.1.2). Catalysed by transaldolase: tal (ACF2G4_09300), tal (ACF2G4_10780), tal (ACF2G4_17455).
  D-Fructose 6-phosphate <=> D-Fructose 1,6-bisphosphate. D-Fructose 1,6-bisphosphate + H2O <=> D-Fructose 6-phosphate + Orthophosphate (R00762, EC 3.1.3.11). Catalysed by fructose-1,6-bisphosphatase II: glpX (ACF2G4_13890); fructose-1,6-bisphosphatase I: fbp (ACF2G4_11935).
  2-Oxoadipate <=> Glutaryl-CoA. 2-Oxoadipate + CoA + NAD+ <=> Glutaryl-CoA + CO2 + NADH + H+ (R01933, EC 1.2.1.-). Catalysed by dihydrolipoyl dehydrogenase: lpdA; 2-oxoglutarate dehydrogenase E2 component (dihydrolipoamide succinyltransferase): odhB.
  Indole <=> L-Tryptophan. L-Serine + Indole <=> L-Tryptophan + H2O (R00674, EC 4.2.1.20). Catalysed by tryptophan synthase alpha chain: trpA.
  S-Adenosyl-L-methionine <=> S-Adenosylmethioninamine. S-Adenosyl-L-methionine + H+ <=> S-Adenosylmethioninamine + CO2 (R00178, EC 4.1.1.50). Catalysed by S-adenosylmethionine decarboxylase: speD (ACF2G4_17965).
  Urea-1-carboxylate <=> CO2. Urea-1-carboxylate + H2O <=> 2 CO2 + 2 Ammonia (R00005, EC 3.5.1.54). Catalysed by allophanate hydrolase: atzF (ACF2G4_17385).
  L-Arginine <=> Agmatine. L-Arginine <=> Agmatine + CO2 (R00566, EC 4.1.1.19). Catalysed by arginine decarboxylase: speA (ACF2G4_10925).
  Agmatine <=> Putrescine. Agmatine + H2O <=> Putrescine + Urea (R01157, EC 3.5.3.11). Catalysed by agmatinase: speB (ACF2G4_10920).
  Prephenate <=> 3-(4-Hydroxyphenyl)pyruvate. Prephenate + NAD+ <=> 3-(4-Hydroxyphenyl)pyruvate + CO2 + NADH + H+ (R01728, EC 1.3.1.12). Catalysed by chorismate mutase / prephenate dehydrogenase: tyrA.
  Isocitrate <=> Oxalosuccinate. Isocitrate + NADP+ <=> Oxalosuccinate + NADPH + H+ (R01899, EC 1.1.1.42). Catalysed by isocitrate dehydrogenase: icd (ACF2G4_03520).
  Oxalosuccinate <=> 2-Oxoglutarate. Oxalosuccinate <=> 2-Oxoglutarate + CO2 (R00268, EC 1.1.1.42). Catalysed by isocitrate dehydrogenase: icd.
  (S)-Malate <=> Oxaloacetate. (S)-Malate + Quinone <=> Oxaloacetate + Hydroquinone (R00361, EC 1.1.5.4). Catalysed by malate dehydrogenase (quinone): mqo (ACF2G4_13610), mqo (ACF2G4_20005).
  (S)-Malate <=> Fumarate. (S)-Malate <=> Fumarate + H2O (R01082, EC 4.2.1.2). Catalysed by fumarate hydratase, class I: fumA (ACF2G4_19975); fumarate hydratase, class II: fumC (ACF2G4_04745).
  D-Glucose 1-phosphate <=> alpha-D-Glucose 6-phosphate (R00959, EC 5.4.2.2). Catalysed by phosphoglucomutase: pgm (ACF2G4_01530).
  alpha-D-Glucose 6-phosphate <=> beta-D-Glucose 6-phosphate (R02739, EC 5.3.1.9). Catalysed by glucose-6-phosphate isomerase: pgi (ACF2G4_15785).
  beta-D-Glucose 6-phosphate <=> D-Glucono-1,5-lactone 6-phosphate. beta-D-Glucose 6-phosphate + NADP+ <=> D-Glucono-1,5-lactone 6-phosphate + NADPH + H+ (R02736, EC 1.1.1.363, 1.1.1.49). Catalysed by glucose-6-phosphate 1-dehydrogenase: zwf (ACF2G4_06580).
  6-Phospho-D-gluconate <=> D-Ribulose 5-phosphate. 6-Phospho-D-gluconate + NADP+ <=> D-Ribulose 5-phosphate + CO2 + NADPH + H+ (R01528, EC 1.1.1.44). Catalysed by 6-phosphogluconate dehydrogenase: gndA (ACF2G4_07830).
  6-Phospho-D-gluconate <=> D-Ribulose 5-phosphate. 6-Phospho-D-gluconate + NAD+ <=> D-Ribulose 5-phosphate + CO2 + NADH + H+ (R10221, EC 1.1.1.343). Catalysed by 6-phosphogluconate dehydrogenase: gndA.
  beta-D-Glucose 6-phosphate <=> D-Glucono-1,5-lactone 6-phosphate. beta-D-Glucose 6-phosphate + NAD+ <=> D-Glucono-1,5-lactone 6-phosphate + NADH + H+ (R10907, EC 1.1.1.363). Catalysed by glucose-6-phosphate 1-dehydrogenase: zwf.
  alpha-D-Glucose 6-phosphate <=> beta-D-Fructose 6-phosphate (R02740, EC 5.3.1.9). Catalysed by glucose-6-phosphate isomerase: pgi.
  alpha-D-Glucose 6-phosphate <=> D-Fructose 6-phosphate (R13199, EC 5.3.1.9). Catalysed by glucose-6-phosphate isomerase: pgi.
  D-Glucose 1-phosphate <=> D-Glucose 6-phosphate (R08639, EC 5.4.2.2). Catalysed by phosphoglucomutase: pgm.
  D-Glucose 6-phosphate <=> D-Glucose. ATP + D-Glucose <=> ADP + D-Glucose 6-phosphate (R00299, EC 2.7.1.2). Catalysed by glucokinase: glk (ACF2G4_09085); glucokinase: ACF2G4_19885.
  D-Glucose 6-phosphate <=> D-Fructose 6-phosphate (R00771, EC 5.3.1.9). Catalysed by glucose-6-phosphate isomerase: pgi.
  1D-myo-Inositol 3-phosphate <=> myo-Inositol. 1D-myo-Inositol 3-phosphate + H2O <=> myo-Inositol + Orthophosphate (R01187, EC 3.1.3.25). Catalysed by myo-inositol-1(or 4)-monophosphatase: ACF2G4_00435.
  Starch <=> D-Glucose 1-phosphate. Starch + Orthophosphate <=> Amylose + D-Glucose 1-phosphate (R02111, EC 2.4.1.1). Catalysed by glycogen phosphorylase: glgP (ACF2G4_12960), malP (ACF2G4_20380); 4-alpha-glucanotransferase: malQ (ACF2G4_12935), malQ (ACF2G4_20375).
  Starch <=> Maltose + Dextrin. Starch <=> Dextrin + Maltose (R02112, EC 3.2.1.1). Catalysed by alpha-amylase: amyA (ACF2G4_06965).
  Maltodextrin <=> Maltose. Maltodextrin + H2O <=> Maltose (R11262, EC 3.2.1.1). Catalysed by alpha-amylase: amyA.
  alpha,alpha-Trehalose <=> D-Glucose. alpha,alpha-Trehalose + H2O <=> 2 D-Glucose (R00010, EC 3.2.1.28). Catalysed by alpha,alpha-trehalase: treA (ACF2G4_03660), ACF2G4_11160.
  L-Homoserine <=> O-Succinyl-L-homoserine. Succinyl-CoA + L-Homoserine <=> CoA + O-Succinyl-L-homoserine (R01777, EC 2.3.1.46). Catalysed by homoserine O-succinyltransferase/O-acetyltransferase: metA (ACF2G4_15735).
  O-Succinyl-L-homoserine <=> Succinate + L-Cystathionine. O-Succinyl-L-homoserine + L-Cysteine <=> L-Cystathionine + Succinate (R03260, EC 2.5.1.48). Catalysed by cystathionine gamma-synthase: metB (ACF2G4_13830).
  Succinate <=> Succinyl-CoA. ATP + Succinate + CoA <=> ADP + Orthophosphate + Succinyl-CoA (R00405, EC 6.2.1.5). Catalysed by succinyl-CoA synthetase alpha subunit: sucD (ACF2G4_01635); succinyl-CoA synthetase beta subunit: sucC (ACF2G4_01630).
  Succinate <=> Fumarate. Quinone + Succinate <=> Hydroquinone + Fumarate (R02164, EC 1.3.5.1). Catalysed by succinate dehydrogenase flavoprotein subunit: sdhA (ACF2G4_01610); succinate dehydrogenase iron-sulfur subunit: ACF2G4_01615; succinate dehydrogenase cytochrome b subunit: sdhC (ACF2G4_01600); succinate dehydrogenase membrane anchor subunit: sdhD (ACF2G4_01605).
  L-Threonine <=> Glycine. L-Threonine <=> Glycine + Acetaldehyde (R00751, EC 4.1.2.48). Catalysed by threonine aldolase: ltaE (ACF2G4_02390).
  L-Threonine <=> 2-Oxobutanoate. L-Threonine <=> 2-Oxobutanoate + Ammonia (R00996, EC 4.3.1.19). Catalysed by threonine dehydratase: ilvA.
  Fe-coproporphyrin III <=> Coproporphyrin III. Fe-coproporphyrin III + 2 H+ <=> Coproporphyrin III + Fe2+ (R11329, EC 4.99.1.9). Catalysed by protoporphyrin/coproporphyrin ferrochelatase: hemH.
  Aminofructose 6-phosphate <=> Iminoerythrose 4-phosphate. Aminofructose 6-phosphate + D-Ribose 5-phosphate <=> Iminoerythrose 4-phosphate + Sedoheptulose 7-phosphate (R06590, EC 2.2.1.1). Catalysed by transketolase: tkt.
  AMP <=> ADP. ATP + AMP <=> 2 ADP (R00127, EC 2.7.4.3). Catalysed by adenylate kinase: adk (ACF2G4_00810).
  IMP <=> 1-(5'-Phosphoribosyl)-5-formamido-4-imidazolecarboxamide. IMP + H2O <=> 1-(5'-Phosphoribosyl)-5-formamido-4-imidazolecarboxamide (R01127, EC 3.5.4.10). Catalysed by phosphoribosylaminoimidazolecarboxamide formyltransferase / IMP cyclohydrolase: purH (ACF2G4_15685).
  IMP <=> Xanthosine 5'-phosphate. IMP + NAD+ + H2O <=> Xanthosine 5'-phosphate + NADH + H+ (R01130, EC 1.1.1.205). Catalysed by IMP dehydrogenase: guaB (ACF2G4_09585).
  Xanthosine 5'-phosphate <=> Xanthine. Xanthosine 5'-phosphate + Diphosphate <=> Xanthine + 5-Phospho-alpha-D-ribose 1-diphosphate (R02142, EC 2.4.2.22, 2.4.2.8). Catalysed by hypoxanthine phosphoribosyltransferase: hpt (ACF2G4_17990); xanthine phosphoribosyltransferase: gpt (ACF2G4_00075).
  Xanthosine 5'-phosphate <=> Xanthosine. Xanthosine 5'-phosphate + H2O <=> Xanthosine + Orthophosphate (R02719, EC 3.1.3.5). Catalysed by 5'/3'-nucleotidase: surE (ACF2G4_10300); 5'-nucleotidase / UDP-sugar diphosphatase: ushA (ACF2G4_00830).
  Xanthosine <=> Xanthine. Xanthosine + Orthophosphate <=> Xanthine + alpha-D-Ribose 1-phosphate (R02297, EC 2.4.2.1). Catalysed by purine-nucleoside phosphorylase: deoD (ACF2G4_11225); purine/pyrimidine-nucleoside phosphorylase: ppnP (ACF2G4_00340).
  L-Asparagine <=> L-Aspartate. L-Asparagine + H2O <=> L-Aspartate + Ammonia (R00485, EC 3.5.1.1). Catalysed by L-asparaginase: ansA (ACF2G4_06175).
  Sulfate <=> Adenylyl sulfate. ATP + Sulfate <=> Diphosphate + Adenylyl sulfate (R00529, EC 2.7.7.4). Catalysed by sulfate adenylyltransferase subunit 1: cysN (ACF2G4_10335); sulfate adenylyltransferase subunit 2: cysD (ACF2G4_10340).
  L-Asparagine <=> L-Aspartate. ATP + L-Aspartate + L-Glutamine + H2O <=> AMP + Diphosphate + L-Asparagine + L-Glutamate (R00578, EC 6.3.5.4). Catalysed by asparagine synthase (glutamine-hydrolysing): asnB (ACF2G4_01465).
  N-Acetylornithine <=> L-Ornithine. N-Acetylornithine + H2O <=> Acetate + L-Ornithine (R00669, EC 3.5.1.16). Catalysed by acetylornithine deacetylase: argE (ACF2G4_13810).
  Ethanol <=> Acetaldehyde. Ethanol + NADP+ <=> Acetaldehyde + NADPH + H+ (R00746, EC 1.1.1.2). Catalysed by alcohol dehydrogenase (NADP+): ACF2G4_15940.
  Ethanol <=> Acetaldehyde. Ethanol + NAD+ <=> Acetaldehyde + NADH + H+ (R00754, EC 1.1.1.1). Catalysed by S-(hydroxymethyl)glutathione dehydrogenase / alcohol dehydrogenase: ACF2G4_08165; acetaldehyde dehydrogenase / alcohol dehydrogenase: adhE (ACF2G4_06075).
  5-Phosphoribosylamine <=> 5-Phospho-alpha-D-ribose 1-diphosphate. 5-Phosphoribosylamine + Diphosphate + L-Glutamate <=> L-Glutamine + 5-Phospho-alpha-D-ribose 1-diphosphate + H2O (R01072, EC 2.4.2.14). Catalysed by amidophosphoribosyltransferase: purF (ACF2G4_08635).
  L-Leucine <=> 4-Methyl-2-oxopentanoate. L-Leucine + 2-Oxoglutarate <=> 4-Methyl-2-oxopentanoate + L-Glutamate (R01090, EC 2.6.1.42). Catalysed by branched-chain amino acid aminotransferase: ACF2G4_13680.
  alpha-D-Glucose <=> beta-D-Glucose (R01602, EC 5.1.3.3). Catalysed by aldose 1-epimerase: galM (ACF2G4_01765).
  beta-D-Glucose <=> beta-D-Glucose 6-phosphate. ATP + beta-D-Glucose <=> ADP + beta-D-Glucose 6-phosphate (R01600, EC 2.7.1.2). Catalysed by glucokinase: glk; glucokinase: ACF2G4_19885.
  Apo-[acyl-carrier protein] <=> Acyl-carrier protein. CoA + Apo-[acyl-carrier protein] <=> Adenosine 3',5'-bisphosphate + Acyl-carrier protein (R01625, EC 2.7.8.7). Catalysed by holo-[acyl-carrier protein] synthase: acpS (ACF2G4_09790).
  alpha-D-Glucose <=> alpha-D-Glucose 6-phosphate. ATP + alpha-D-Glucose <=> ADP + alpha-D-Glucose 6-phosphate (R01786, EC 2.7.1.2). Catalysed by glucokinase: glk; glucokinase: ACF2G4_19885.
  (S)-3-Hydroxybutanoyl-CoA <=> Acetoacetyl-CoA. (S)-3-Hydroxybutanoyl-CoA + NAD+ <=> Acetoacetyl-CoA + NADH + H+ (R01975, EC 1.1.1.35). Catalysed by 3-hydroxyacyl-CoA dehydrogenase / enoyl-CoA hydratase / 3-hydroxybutyryl-CoA epimerase: fadJ (ACF2G4_08785); 3-hydroxyacyl-CoA dehydrogenase / enoyl-CoA hydratase / 3-hydroxybutyryl-CoA epimerase / enoyl-CoA isomerase: fadB (ACF2G4_15500).
  (R,R)-Butane-2,3-diol <=> (R)-Acetoin. (R,R)-Butane-2,3-diol + NAD+ <=> (R)-Acetoin + NADH + H+ (R02946, EC 1.1.1.4). Catalysed by meso-butanediol dehydrogenase / (S,S)-butanediol dehydrogenase / diacetyl reductase: ACF2G4_04010.
  (S)-3-Hydroxybutanoyl-CoA <=> Crotonoyl-CoA. (S)-3-Hydroxybutanoyl-CoA <=> Crotonoyl-CoA + H2O (R03026, EC 4.2.1.17). Catalysed by 3-hydroxyacyl-CoA dehydrogenase / enoyl-CoA hydratase / 3-hydroxybutyryl-CoA epimerase: fadJ; 3-hydroxyacyl-CoA dehydrogenase / enoyl-CoA hydratase / 3-hydroxybutyryl-CoA epimerase / enoyl-CoA isomerase: fadB.
  (S,S)-Butane-2,3-diol <=> (S)-Acetoin. (S,S)-Butane-2,3-diol + NAD+ <=> (S)-Acetoin + NADH + H+ (R03707, EC 1.1.1.76). Catalysed by meso-butanediol dehydrogenase / (S,S)-butanediol dehydrogenase / diacetyl reductase: ACF2G4_04010.
  5-Phosphoribosylamine <=> 5'-Phosphoribosylglycinamide. ATP + 5-Phosphoribosylamine + Glycine <=> ADP + Orthophosphate + 5'-Phosphoribosylglycinamide (R04144, EC 6.3.4.13). Catalysed by phosphoribosylamine---glycine ligase: purD (ACF2G4_15680).
  5'-Phosphoribosylglycinamide <=> 5'-Phosphoribosyl-N-formylglycinamide. 10-Formyltetrahydrofolate + 5'-Phosphoribosylglycinamide <=> Tetrahydrofolate + 5'-Phosphoribosyl-N-formylglycinamide (R04325, EC 2.1.2.2). Catalysed by phosphoribosylglycinamide formyltransferase 1: purN (ACF2G4_09525).
  5'-Phosphoribosyl-N-formylglycinamide <=> 2-(Formamido)-N1-(5'-phosphoribosyl)acetamidine. ATP + 5'-Phosphoribosyl-N-formylglycinamide + L-Glutamine + H2O <=> ADP + Orthophosphate + 2-(Formamido)-N1-(5'-phosphoribosyl)acetamidine + L-Glutamate (R04463, EC 6.3.5.3). Catalysed by phosphoribosylformylglycinamidine synthase: purL (ACF2G4_09760).
  2-(Formamido)-N1-(5'-phosphoribosyl)acetamidine <=> Aminoimidazole ribotide. ATP + 2-(Formamido)-N1-(5'-phosphoribosyl)acetamidine <=> ADP + Orthophosphate + Aminoimidazole ribotide (R04208, EC 6.3.3.1). Catalysed by phosphoribosylformylglycinamidine cyclo-ligase: purM (ACF2G4_09520).
  Aminoimidazole ribotide <=> 5-Carboxyamino-1-(5-phospho-D-ribosyl)imidazole. ATP + Aminoimidazole ribotide + HCO3- <=> ADP + Orthophosphate + 5-Carboxyamino-1-(5-phospho-D-ribosyl)imidazole (R07404, EC 6.3.4.18). Catalysed by 5-(carboxyamino)imidazole ribonucleotide synthase: purK (ACF2G4_00905).
  5-Carboxyamino-1-(5-phospho-D-ribosyl)imidazole <=> 1-(5-Phospho-D-ribosyl)-5-amino-4-imidazolecarboxylate (R07405, EC 5.4.99.18). Catalysed by 5-(carboxyamino)imidazole ribonucleotide mutase: purE (ACF2G4_00910).
  1-(5-Phospho-D-ribosyl)-5-amino-4-imidazolecarboxylate <=> 1-(5'-Phosphoribosyl)-5-amino-4-(N-succinocarboxamide)-imidazole. ATP + 1-(5-Phospho-D-ribosyl)-5-amino-4-imidazolecarboxylate + L-Aspartate <=> ADP + Orthophosphate + 1-(5'-Phosphoribosyl)-5-amino-4-(N-succinocarboxamide)-imidazole (R04591, EC 6.3.2.6). Catalysed by phosphoribosylaminoimidazole-succinocarboxamide synthase: purC (ACF2G4_09450).
  1-(5'-Phosphoribosyl)-5-amino-4-(N-succinocarboxamide)-imidazole <=> 1-(5'-Phosphoribosyl)-5-amino-4-imidazolecarboxamide. 1-(5'-Phosphoribosyl)-5-amino-4-(N-succinocarboxamide)-imidazole <=> Fumarate + 1-(5'-Phosphoribosyl)-5-amino-4-imidazolecarboxamide (R04559, EC 4.3.2.2). Catalysed by adenylosuccinate lyase: purB (ACF2G4_03495).
  1-(5'-Phosphoribosyl)-5-amino-4-imidazolecarboxamide <=> 1-(5'-Phosphoribosyl)-5-formamido-4-imidazolecarboxamide. 10-Formyltetrahydrofolate + 1-(5'-Phosphoribosyl)-5-amino-4-imidazolecarboxamide <=> Tetrahydrofolate + 1-(5'-Phosphoribosyl)-5-formamido-4-imidazolecarboxamide (R04560, EC 2.1.2.3). Catalysed by phosphoribosylaminoimidazolecarboxamide formyltransferase / IMP cyclohydrolase: purH.
  (2S,3S)-3-Hydroxy-2-methylbutanoyl-CoA <=> 2-Methylacetoacetyl-CoA. (2S,3S)-3-Hydroxy-2-methylbutanoyl-CoA + NAD+ <=> 2-Methylacetoacetyl-CoA + NADH + H+ (R04203, EC 1.1.1.35). Catalysed by 3-hydroxyacyl-CoA dehydrogenase / enoyl-CoA hydratase / 3-hydroxybutyryl-CoA epimerase: fadJ; 3-hydroxyacyl-CoA dehydrogenase / enoyl-CoA hydratase / 3-hydroxybutyryl-CoA epimerase / enoyl-CoA isomerase: fadB.
  (2S,3S)-3-Hydroxy-2-methylbutanoyl-CoA <=> 2-Methylbut-2-enoyl-CoA. (2S,3S)-3-Hydroxy-2-methylbutanoyl-CoA <=> 2-Methylbut-2-enoyl-CoA + H2O (R04204, EC 4.2.1.17). Catalysed by 3-hydroxyacyl-CoA dehydrogenase / enoyl-CoA hydratase / 3-hydroxybutyryl-CoA epimerase: fadJ; 3-hydroxyacyl-CoA dehydrogenase / enoyl-CoA hydratase / 3-hydroxybutyryl-CoA epimerase / enoyl-CoA isomerase: fadB.
  2-Octaprenyl-6-methoxy-1,4-benzoquinone <=> 2-Octaprenyl-3-methyl-6-methoxy-1,4-benzoquinone. 2-Octaprenyl-6-methoxy-1,4-benzoquinone + S-Adenosyl-L-methionine <=> 2-Octaprenyl-3-methyl-6-methoxy-1,4-benzoquinone + S-Adenosyl-L-homocysteine (R04990). Catalysed by demethylmenaquinone methyltransferase / 2-methoxy-6-polyprenyl-1,4-benzoquinol methylase: ubiE.
  2-Octaprenyl-3-methyl-5-hydroxy-6-methoxy-1,4-benzoquinone <=> Ubiquinone-8. 2-Octaprenyl-3-methyl-5-hydroxy-6-methoxy-1,4-benzoquinone + S-Adenosyl-L-methionine <=> Ubiquinone-8 + S-Adenosyl-L-homocysteine (R05614, EC 2.1.1.64). Catalysed by 2-polyprenyl-6-hydroxyphenyl methylase / 3-demethylubiquinone-9 3-methyltransferase: ubiG.
  meso-2,3-Butanediol <=> (R)-Acetoin. meso-2,3-Butanediol + NAD+ <=> (R)-Acetoin + NADH + H+ (R10505, EC 1.1.1.-). Catalysed by meso-butanediol dehydrogenase / (S,S)-butanediol dehydrogenase / diacetyl reductase: ACF2G4_04010.
  UDP-glucose <=> D-Glucose 1-phosphate. UTP + D-Glucose 1-phosphate <=> Diphosphate + UDP-glucose (R00289, EC 2.7.7.9). Catalysed by UTP--glucose-1-phosphate uridylyltransferase: galU (ACF2G4_06100), galF (ACF2G4_07870).
  D-Fructose <=> D-Fructose 6-phosphate. ATP + D-Fructose <=> ADP + D-Fructose 6-phosphate (R00760, EC 2.7.1.4). Catalysed by fructokinase: mak (ACF2G4_00350).
  alpha,alpha'-Trehalose 6-phosphate <=> alpha,alpha-Trehalose. alpha,alpha'-Trehalose 6-phosphate + H2O <=> alpha,alpha-Trehalose + Orthophosphate (R02778, EC 3.1.3.12). Catalysed by trehalose 6-phosphate phosphatase: otsB (ACF2G4_06825).
  Prephytoene diphosphate <=> all-trans-Phytoene + Diphosphate (R07270, EC 2.5.1.32). Catalysed by 15-cis-phytoene synthase: crtB.
  Enzyme N6-(dihydrolipoyl)lysine + NAD+ <=> Enzyme N6-(lipoyl)lysine + NADH + H+ (R07618, EC 1.8.1.4). Catalysed by dihydrolipoyl dehydrogenase: lpdA.
  Sinigrin-6-phosphate + H2O <=> Allyl isothiocyanate + Sulfate + D-Glucose 6-phosphate (R13792, EC 3.2.1.86). Catalysed by 6-phospho-beta-glucosidase: ACF2G4_10795, ACF2G4_19170.

## Other genes on the map
  glpE (ACF2G4_12950): thiosulfate sulfurtransferase [K02439; EC 2.8.1.1]
  plsX (ACF2G4_03315): phosphate acyltransferase [K03621; EC 2.3.1.274]

The pathway described above: Biosynthesis of secondary metabolites - Pantoea phytostimulans
KEGG pathway pphi01110

## Modules complete in this genome
  Valine/isoleucine biosynthesis, pyruvate => valine / 2-oxobutanoate => isoleucine (M00019)
  Cysteine biosynthesis, serine => cysteine (M00021)
  Shikimate pathway, phosphoenolpyruvate + erythrose-4P => chorismate (M00022)
  Phenylalanine biosynthesis, chorismate => phenylpyruvate => phenylalanine (M00024)
  Riboflavin biosynthesis, plants and bacteria, GTP => riboflavin/FMN/FAD (M00125)
  C10-C20 isoprenoid biosynthesis, bacteria (M00364)
  Histidine biosynthesis, PRPP => histidine (M00026)
  Glyoxylate cycle (M00012)
  Ubiquinone biosynthesis, prokaryotes, chorismate (+ polyprenyl-PP) => ubiquinol (M00117)
  Pantothenate biosynthesis, valine/L-aspartate => pantothenate (M00119)
  Threonine biosynthesis, aspartate => homoserine => threonine (M00018)
  Heme biosynthesis, plants and bacteria, glutamate => heme (M00121)
  C5 isoprenoid biosynthesis, non-mevalonate pathway (M00096)
  Trehalose biosynthesis, D-glucose-1P => trehalose (M00565)
  Leucine biosynthesis, 2-oxoisovalerate => 2-oxoisocaproate (M00432)
  Siroheme biosynthesis, glutamyl-tRNA => siroheme (M00846)
